AGORA2 Staphylococcus epidermidis NIH05003: Purine synthesis
Organism: Staphylococcus epidermidis NIH05003
11 reactions and 13 genes.

- N6-(1,2-Dicarboxyethyl)-AMP ⇌ AMP + Fumarate in the cytosol. adenylsuccinate lyase (EC 4.3.2.2), encoded by (HMPREF1388_RS01115 or WP_002440416.1) or (WP_002440416.1 or HMPREF1388_RS01115).
- (S)-2-[5-Amino-1-(5-phospho-D-ribosyl)imidazole-4-carboxamido]succinate ⇌ 5-Amino-1-(5-Phospho-D-ribosyl)imidazole-4-carboxamide + Fumarate in the cytosol. adenylosuccinate lyase (EC 4.3.2.2), encoded by (WP_002440416.1 or HMPREF1388_RS01115) or (HMPREF1388_RS01115 or WP_002440416.1).
- 10-Formyltetrahydrofolate + 5-Amino-1-(5-Phospho-D-ribosyl)imidazole-4-carboxamide ⇌ 5-Formamido-1-(5-phospho-D-ribosyl)imidazole-4-carboxamide + 5,6,7,8-Tetrahydrofolate in the cytosol. Phosphoribosylaminoimidazolecarboxamide Formyltransferase (EC 2.1.2.3), encoded by 1155133.3.474_12.peg.
- H2O + IMP ⇌ 5-Formamido-1-(5-phospho-D-ribosyl)imidazole-4-carboxamide in the cytosol. IMP Cyclohydrolase (EC 2.1.2.3, 3.5.4.10), encoded by 1155133.3.474_12.peg.
- L-glutamine + H2O + 5-Phospho-alpha-D-ribose 1-diphosphate → L-glutamate + Diphosphate + 5-Phospho-beta-D-ribosylamine in the cytosol. Glutamine Phosphoribosyldiphosphate Amidotransferase (EC 2.4.2.14), encoded by 1155133.3.471.peg.
- ATP + Glycine + 5-Phospho-beta-D-ribosylamine → ADP + N1-(5-Phospho-D-ribosyl)glycinamide + H+ + phosphate in the cytosol. phosphoribosylglycinamide synthetase (EC 6.3.4.13), encoded by 1155133.3.475.peg.
- 10-Formyltetrahydrofolate + N1-(5-Phospho-D-ribosyl)glycinamide → N2-Formyl-N1-(5-phospho-D-ribosyl)glycinamide + H+ + 5,6,7,8-Tetrahydrofolate in the cytosol. phosphoribosylglycinamide formyltransferase, irreversible (EC 2.1.2.2), encoded by 1155133.3.473_3.peg.
- ATP + N2-Formyl-N1-(5-phospho-D-ribosyl)glycinamide + L-glutamine + H2O → ADP + 2-(Formamido)-N1-(5-phospho-D-ribosyl)acetamidine + L-glutamate + H+ + phosphate in the cytosol. Phosphoribosylformylglycinamidine Synthase (EC 6.3.5.3), encoded by 1155133.3.468_7.peg or 1155133.3.469_6.peg or 1155133.3.470_5.peg.
- ATP + 2-(Formamido)-N1-(5-phospho-D-ribosyl)acetamidine → ADP + 5-amino-1-(5-phospho-D-ribosyl)imidazole + 2 H+ + phosphate in the cytosol. phosphoribosylaminoimidazole synthase (EC 6.3.3.1), encoded by 1155133.3.472_8.peg.
- 5-amino-1-(5-phospho-D-ribosyl)imidazole + ATP + Bicarbonate → 5-amino-1-(5-phospho-D-ribosyl)imidazole-4-carboxylate + ADP + H+ + phosphate in the cytosol. Phosphoribosylaminoimidazole carboxylase (EC 4.1.1.21), encoded by 1155133.3.465_22.peg or 1155133.3.466_9.peg.
- 5-amino-1-(5-phospho-D-ribosyl)imidazole-4-carboxylate + L-aspartate + ATP → (S)-2-[5-Amino-1-(5-phospho-D-ribosyl)imidazole-4-carboxamido]succinate + ADP + H+ + phosphate in the cytosol. phosphoribosylaminoimidazolesuccinocarboxamide synthase (EC 6.3.2.6), encoded by 1155133.3.467_10.peg.